Methionine Metabolism in Achromobacter xylosoxidans
Subsystem of Achromobacter xylosoxidans GCA_001298915.1 (cristalzucsd/Achromobacter_xylosoxidans), a genome-scale metabolic model of Achromobacter xylosoxidans. It holds 17 reactions and 20 genes.
The model file names no subsystems; reactions are grouped by the subsystem or pathway that their identifiers have in BiGG, VMH, KEGG or MetaCyc, so a group may be only a fragment of its pathway.

1. Homoserine O-succinyltransferase, EC 2.3.1.46
   L-Homoserine + Succinyl-CoA => O-Succinyl-L-homoserine + CoA  (cytoplasm)

2. O-succinylhomoserine lyase (L-cysteine), EC 2.5.1.48
   L-Cysteine + O-Succinyl-L-homoserine => H+ + L-Cystathionine + Succinate  (cytoplasm)
   Genes: G_CUI67100__46__1 [CUI67100.1]

3. Cystathionine b-lyase, EC 4.4.1.8
   L-Cystathionine + H2O => Ammonium + Pyruvate + L-Homocysteine  (cytoplasm)
   Genes: G_CUI97298__46__1 [CUI97298.1] or G_CUJ11093__46__1 [CUJ11093.1] or G_CUI83952__46__1 [CUI83952.1] or G_CUI94566__46__1 [CUI94566.1]

4. Methionine synthase, EC 2.1.1.13
   5-Methyltetrahydrofolate + L-Homocysteine => H+ + L-Methionine + 5,6,7,8-Tetrahydrofolate  (cytoplasm)
   Genes: G_CUJ21827__46__1 [CUJ21827.1] or G_CUJ18462__46__1 [CUJ18462.1] or G_CUI28369__46__1 [CUI28369.1] or G_CUI52139__46__1 [CUI52139.1]

5. Methionine adenosyltransferase, EC 2.5.1.6
   L-Methionine + ATP + H2O => Phosphate + S-Adenosyl-L-methionine + Diphosphate  (cytoplasm)
   Genes: G_CUJ04745__46__1 [CUJ04745.1]

6. Methionine oxidation 2 (spontaneous)
   L-Methionine + Hydrogen peroxide => H2O + L-methionine-R-sulfoxide  (cytoplasm)
   Genes: G_CUI78593__46__1 [CUI78593.1] or G_CUJ21887__46__1 [CUJ21887.1]

7. L-methionine-R-sulfoxide reductase, EC 1.8.4.14
   Reduced thioredoxin + L-methionine-R-sulfoxide => L-Methionine + Oxidized thioredoxin + H2O  (cytoplasm)
   Genes: G_CUJ32614__46__1 [CUJ32614.1] or G_CUJ36362__46__1 [CUJ36362.1] or G_CUI89370__46__1 [CUI89370.1] or (G_CUJ32614__46__1 [CUJ32614.1] and G_CUJ36362__46__1 [CUJ36362.1]) or G_CUI78446__46__1 [CUI78446.1] or G_CUJ10706__46__1 [CUJ10706.1]

8. L-amino acid N-acyltransferase
   Acetyl-CoA + L-Methionine <=> H+ + N-Acetylmethionine + CoA  (cytoplasm)
   Genes: G_CUI39896__46__1 [CUI39896.1]

9. Methionine oxidation (spontaneous)
   L-Methionine + Hydrogen peroxide => H2O + L-Methionine Sulfoxide  (cytoplasm)
   Genes: G_CUI77863__46__1 [CUI77863.1]

10. L-methionine-S-oxide reductase, EC 1.8.4.14, 1.8.4.13
   Reduced thioredoxin + L-Methionine Sulfoxide => L-Methionine + Oxidized thioredoxin + H2O  (cytoplasm)
   Genes: G_CUJ32614__46__1 [CUJ32614.1] or G_CUJ36362__46__1 [CUJ36362.1] or G_CUI89370__46__1 [CUI89370.1] or (G_CUJ32614__46__1 [CUJ32614.1] and G_CUJ36362__46__1 [CUJ36362.1]) or G_CUI78446__46__1 [CUI78446.1] or G_CUJ10706__46__1 [CUJ10706.1]

11. S-adenosylhomocysteine nucleosidase, EC 3.2.2.9
   S-Adenosyl-L-homocysteine + H2O => S-Ribosyl-L-homocysteine + Adenine  (cytoplasm)

12. S-ribosylhomocysteine cleavage enzyme, EC 4.4.1.21
   S-Ribosyl-L-homocysteine => 4,5-dihydroxy-2,3-pentanedione + L-Homocysteine  (cytoplasm)

13. Autoinducer-2 kinase
   4,5-dihydroxy-2,3-pentanedione + ATP => H+ + ADP + (4S)-4-hydroxy-5-phosphonooxypentane-2,3-dione  (cytoplasm)
   Genes: G_CUJ21296__46__1 [CUJ21296.1]

14. Phospho-AI-2 isomerase
   (4S)-4-hydroxy-5-phosphonooxypentane-2,3-dione => 3-hydroxy-5-phosphonooxypentane-2,4-dione  (cytoplasm)

15. 3-hydroxy-2,4-pentadione 5-phosphate thiolase
   3-hydroxy-5-phosphonooxypentane-2,4-dione + CoA => Dihydroxyacetone phosphate + Acetyl-CoA  (cytoplasm)

16. 4,5-dihydroxy-2,3-pentanedione cyclization (spontaneous)
   4,5-dihydroxy-2,3-pentanedione => (2R,4S)-2-methyl-2,4-dihydroxydihydrofuran-3-one  (cytoplasm)
   Genes: none (spontaneous)

17. (2R,4S)-2-methyl-2,3,3,4-tetrahydroxytetrahydrofuran synthesis (spontaneous)
   (2R,4S)-2-methyl-2,4-dihydroxydihydrofuran-3-one + H2O => (2R,4S)-2-methyl-2,3,3,4-tetrahydroxytetrahydrofuran  (cytoplasm)
   Genes: none (spontaneous)

Genes: G_CUJ04745__46__1, G_CUI97298__46__1, G_CUJ11093__46__1, G_CUI83952__46__1, G_CUI94566__46__1, G_CUJ21827__46__1, G_CUJ18462__46__1, G_CUI28369__46__1, G_CUI52139__46__1, G_CUJ32614__46__1, G_CUJ36362__46__1, G_CUI89370__46__1, G_CUI78446__46__1, G_CUJ10706__46__1, G_CUI78593__46__1, G_CUJ21887__46__1, G_CUJ21296__46__1, G_CUI39896__46__1, G_CUI77863__46__1, G_CUI67100__46__1